Ralstonia_solanacearum_GMI1000_SEED_model (cdanielmachado/carveme_paper): Anthocyanin biosynthesis
Organism: Ralstonia pseudosolanacearum GMI1000
6 reactions and 1 gene.
The model file names no subsystems; reactions are grouped by the subsystem or pathway that their identifiers have in BiGG, VMH, KEGG or MetaCyc, so a group may be only a fragment of its pathway.

1. hydroxycinnamoyl CoA anthocyanidin 3 5 diglucoside 5 O glucoside 6 O hydroxycinnamoyltransferase (rxn07670_c0), EC 2.3.1.153
   4-Coumaroyl-CoA + Pelargonin ⇌ CoA + Pelargonidin 3-O-beta-D-glucoside 5-O-(6-coumaroyl-beta-D-glucoside)  (cytosol_0)
   Genes: RS_RS00875

2. hydroxycinnamoyl CoA anthocyanidin 3 5 diglucoside 5 O glucoside 6 O hydroxycinnamoyltransferase (rxn07721_c0), EC 2.3.1.153
   Caffeoyl-CoA + Cyanin ⇌ CoA + Cyanidin 3-glucoside 5-caffeoylglucoside  (cytosol_0)
   Genes: RS_RS00875

3. hydroxycinnamoyl CoA anthocyanidin 3 5 diglucoside 5 O glucoside 6 O hydroxycinnamoyltransferase (rxn07734_c0), EC 2.3.1.153
   Caffeoyl-CoA + Delphin ⇌ CoA + Delphinidin 3-glucoside 5-caffoyl-glucoside  (cytosol_0)
   Genes: RS_RS00875

4. hydroxycinnamoyl CoA anthocyanidin 3 5 diglucoside 5 O glucoside 6 O hydroxycinnamoyltransferase (rxn07673_c0), EC 2.3.1.153
   4-Coumaroyl-CoA + Delphin ⇌ CoA + Delphinidin 3-O-beta-D-glucoside 5-O-(6-coumaroyl-beta-D-glucoside)  (cytosol_0)
   Genes: RS_RS00875

5. hydroxycinnamoyl CoA anthocyanidin 3 5 diglucoside 5 O glucoside 6 O hydroxycinnamoyltransferase (rxn07720_c0), EC 2.3.1.153
   Caffeoyl-CoA + Pelargonin ⇌ CoA + Pelargonidin 3-glucoside 5-caffeoylglucoside  (cytosol_0)
   Genes: RS_RS00875

6. hydroxycinnamoyl CoA anthocyanidin 3 5 diglucoside 5 O glucoside 6 O hydroxycinnamoyltransferase (rxn07672_c0), EC 2.3.1.153
   4-Coumaroyl-CoA + Cyanin ⇌ CoA + Cyanidin 3-O-beta-D-glucoside 5-O-(6-coumaroyl-beta-D-glucoside)  (cytosol_0)
   Genes: RS_RS00875